coenzyme A biosynthesis I (prokaryotic) in an organism or community that the file does not name
Subsystem of GCA_000024945.1 (dienerlab/2026_strain_course), a genome-scale metabolic model of an organism or community that the file does not name. It holds 3 reactions and 1 gene.

- CTP + L-Cysteine + 4-phosphopantothenate => PPi + 2 H+ + CMP + (R)-4'-Phosphopantothenoyl-L-cysteine in the cytosol. (R)-4'-Phosphopantothenate:L-cysteine ligase (EC 6.3.2.5), encoded by CP001820_1_844. KEGG R04231; MetaNetX MNXR103119.
- H+ + (R)-4'-Phosphopantothenoyl-L-cysteine => CO2 + Phosphopantetheine in the cytosol. N-[(R)-4'-Phosphopantothenoyl]-L-cysteine carboxy-lyase (EC 4.1.1.36), encoded by CP001820_1_844. KEGG R03269; MetaNetX MNXR103098.
- ATP + L-Cysteine + 4-phosphopantothenate => PPi + 2 H+ + AMP + (R)-4'-Phosphopantothenoyl-L-cysteine in the cytosol. (R)-4'-Phosphopantothenate:L-cysteine ligase (EC 6.3.2.5), encoded by CP001820_1_844. KEGG R04230; MetaNetX MNXR103120.